Glycolysis / Gluconeogenesis;Carbon fixation in Cupriavidus necator H16
Subsystem of iCN1361 (SBRCNottingham/CnecatorGSM), a genome-scale metabolic model of Cupriavidus necator H16. It holds 3 reactions and 7 genes.
The model file names no subsystems; reactions are grouped by the subsystem or pathway that their identifiers have in BiGG, VMH, KEGG or MetaCyc, so a group may be only a fragment of its pathway.

reaction | equation | compartment | EC | gene rule | PMID
R_PEPDEPHOS_RXN: PEPDEPHOS-RXN | ADP + phosphoenolpyruvate + H+ => ATP + pyruvate | cytosol | 2.7.1.40 | pyk1 [H16_A0567] or pyk2 [H16_A3602] or pyk3 [H16_B0961] | -
R_PHOSGLYPHOS_RXN: PHOSGLYPHOS-RXN | ATP + 3-phospho-D-glycerate <=> ADP + 3-phospho-D-glyceroyl-phosphate | cytosol | 2.7.2.3 | cbbKp [PHG417] or cbbK2 [H16_B1385] or pgk [H16_A0566] | -
R_TRIOSEPISOMERIZATION_RXN: TRIOSEPISOMERIZATION-RXN | D-glyceraldehyde 3-phosphate <=> glycerone phosphate | cytosol | 5.3.1.1 | tim [H16_A1047] | -